One subsystem of SRR9274651.asm1 (Gibbons-Lab/2021_microbiome_course_data), a genome-scale metabolic model of an organism or community that the file does not name: 4 reactions and 1 gene.
The model file names no subsystems; reactions are grouped by the subsystem or pathway that their identifiers have in BiGG, VMH, KEGG or MetaCyc, so a group may be only a fragment of its pathway.

1. Hydroxymethylglutaryl CoA reductase, EC 1.1.1.34
   CoA + R Mevalonate + 2 NADP+ <=> 2 H+ + Hydroxymethylglutaryl CoA + 2 NADPH  (cytosol)

2. Mevalonate kinase  atp, EC 2.7.1.36
   ATP + R Mevalonate => R 5 Phosphomevalonate + ADP + H+  (cytosol)
   Genes: k141_8_14

3. Phosphomevalonate kinase, EC 2.7.4.2
   R 5 Phosphomevalonate + ATP => R 5 Diphosphomevalonate + ADP  (cytosol)

4. Diphosphomevalonate decarboxylase, EC 4.1.1.33
   R 5 Diphosphomevalonate + ATP => ADP + CO2 + Isopentenyl diphosphate + Phosphate  (cytosol)

Subsystem: Sterol Biosynthesis